Peptidoglycan biosynthesis - Leclercia sp. W6
KEGG pathway ley00550
Organism: Leclercia sp. W6 (Prokaryotes > Bacteria > Enterobacteria > Leclercia)
The steps and any description are KEGG's general ones. This genome's genes are matched to them by orthology.
Class: Metabolism > Glycan biosynthesis and metabolism

Peptidoglycan is a macromolecule made of long aminosugar strands cross-linked by short peptides. It forms the cell wall in bacteria surrounding the cytoplasmic membrane. The glycan strands are typically comprised of repeating N-acetylglucosamine (GlcNAc) and N-acetylmuramic acid (MurNAc) disaccharides. Each MurNAc is linked to a peptide of three to five amino acid residues. Disaccharide subunits are first assembled on the cytoplasmic side of the bacterial membrane on a polyisoprenoid anchor (lipid I and II). Polymerization of disaccharide subunits by transglycosylases and cross-linking of glycan strands by transpeptidases occur on the other side of the membrane. Bacterial cell wall biosynthesis inhibitors form a major class of antibiotics.

Reactions:
* UDP-N-acetyl-alpha-D-glucosamine => UDP-N-acetyl-3-(1-carboxyvinyl)-D-glucosamine. Phosphoenolpyruvate + UDP-N-acetyl-alpha-D-glucosamine <=> UDP-N-acetyl-3-(1-carboxyvinyl)-D-glucosamine + Orthophosphate (R00660, EC 2.5.1.7). Catalysed by UDP-N-acetylglucosamine 1-carboxyvinyltransferase: murA (DVA43_20745).
* UDP-N-acetyl-3-(1-carboxyvinyl)-D-glucosamine => UDP-N-acetylmuramate. UDP-N-acetylmuramate + NAD+ <=> UDP-N-acetyl-3-(1-carboxyvinyl)-D-glucosamine + NADH + H+ (R03191, EC 1.3.1.98). Catalysed by UDP-N-acetylmuramate dehydrogenase: DVA43_19130.
* UDP-N-acetylmuramate => UDP-N-acetylmuramoyl-L-alanine. ATP + UDP-N-acetylmuramate + L-Alanine <=> ADP + Orthophosphate + UDP-N-acetylmuramoyl-L-alanine (R03193, EC 6.3.2.8). Catalysed by UDP-N-acetylmuramate--alanine ligase: DVA43_14040.
* UDP-N-acetylmuramoyl-L-alanyl-gamma-D-glutamyl-L-lysine + D-Alanyl-D-alanine => UDPMurNAc(oyl-L-Ala-D-gamma-Glu-L-Lys-D-Ala-D-Ala). ATP + UDP-N-acetylmuramoyl-L-alanyl-gamma-D-glutamyl-L-lysine + D-Alanyl-D-alanine <=> ADP + Orthophosphate + UDPMurNAc(oyl-L-Ala-D-gamma-Glu-L-Lys-D-Ala-D-Ala) (R04573, EC 6.3.2.10). Catalysed by UDP-N-acetylmuramoyl-tripeptide--D-alanyl-D-alanine ligase: DVA43_14065.
* UDPMurNAc(oyl-L-Ala-D-gamma-Glu-L-Lys-D-Ala-D-Ala) + di-trans,poly-cis-Undecaprenyl phosphate => MurAc(oyl-L-Ala-D-gamma-Glu-L-Lys-D-Ala-D-Ala)-diphospho-undecaprenol. UDPMurNAc(oyl-L-Ala-D-gamma-Glu-L-Lys-D-Ala-D-Ala) + di-trans,poly-cis-Undecaprenyl phosphate <=> UMP + MurAc(oyl-L-Ala-D-gamma-Glu-L-Lys-D-Ala-D-Ala)-diphospho-undecaprenol (R05629, EC 2.7.8.13). Catalysed by phospho-N-acetylmuramoyl-pentapeptide-transferase: DVA43_14060.
* MurAc(oyl-L-Ala-D-gamma-Glu-L-Lys-D-Ala-D-Ala)-diphospho-undecaprenol => Undecaprenyl-diphospho-N-acetylmuramoyl-(N-acetylglucosamine)-L-alanyl-gamma-D-glutamyl-L-lysyl-D-alanyl-D-alanine. MurAc(oyl-L-Ala-D-gamma-Glu-L-Lys-D-Ala-D-Ala)-diphospho-undecaprenol + UDP-N-acetyl-alpha-D-glucosamine <=> Undecaprenyl-diphospho-N-acetylmuramoyl-(N-acetylglucosamine)-L-alanyl-gamma-D-glutamyl-L-lysyl-D-alanyl-D-alanine + UDP (R05662, EC 2.4.1.227). Catalysed by UDP-N-acetylglucosamine--N-acetylmuramyl-(pentapeptide) pyrophosphoryl-undecaprenol N-acetylglucosamine transferase: murG (DVA43_14045).
* UDP-N-acetylmuramoyl-L-alanyl-D-glutamate => UDP-N-acetylmuramoyl-L-alanyl-gamma-D-glutamyl-meso-2,6-diaminopimelate. ATP + UDP-N-acetylmuramoyl-L-alanyl-D-glutamate + meso-2,6-Diaminoheptanedioate <=> ADP + Orthophosphate + UDP-N-acetylmuramoyl-L-alanyl-gamma-D-glutamyl-meso-2,6-diaminopimelate (R02788, EC 6.3.2.13). Catalysed by UDP-N-acetylmuramoyl-L-alanyl-D-glutamate--2,6-diaminopimelate ligase: DVA43_14070.
* UDP-N-acetylmuramoyl-L-alanyl-gamma-D-glutamyl-meso-2,6-diaminopimelate + D-Alanyl-D-alanine => UDP-N-acetylmuramoyl-L-alanyl-D-glutamyl-6-carboxy-L-lysyl-D-alanyl-D-alanine. ATP + UDP-N-acetylmuramoyl-L-alanyl-gamma-D-glutamyl-meso-2,6-diaminopimelate + D-Alanyl-D-alanine <=> ADP + Orthophosphate + UDP-N-acetylmuramoyl-L-alanyl-D-glutamyl-6-carboxy-L-lysyl-D-alanyl-D-alanine (R04617, EC 6.3.2.10). Catalysed by UDP-N-acetylmuramoyl-tripeptide--D-alanyl-D-alanine ligase: DVA43_14065.
* UDP-N-acetylmuramoyl-L-alanyl-D-glutamyl-6-carboxy-L-lysyl-D-alanyl-D-alanine + di-trans,poly-cis-Undecaprenyl phosphate => Undecaprenyl-diphospho-N-acetylmuramoyl-L-alanyl-D-glutamyl-meso-2,6-diaminopimeloyl-D-alanyl-D-alanine. UDP-N-acetylmuramoyl-L-alanyl-D-glutamyl-6-carboxy-L-lysyl-D-alanyl-D-alanine + di-trans,poly-cis-Undecaprenyl phosphate <=> UMP + Undecaprenyl-diphospho-N-acetylmuramoyl-L-alanyl-D-glutamyl-meso-2,6-diaminopimeloyl-D-alanyl-D-alanine (R05630, EC 2.7.8.13). Catalysed by phospho-N-acetylmuramoyl-pentapeptide-transferase: DVA43_14060.
* Undecaprenyl-diphospho-N-acetylmuramoyl-L-alanyl-D-glutamyl-meso-2,6-diaminopimeloyl-D-alanyl-D-alanine => Undecaprenyl-diphospho-N-acetylmuramoyl-(N-acetylglucosamine)-L-alanyl-D-glutamyl-meso-2,6-diaminopimeloyl-D-alanyl-D-alanine. Undecaprenyl-diphospho-N-acetylmuramoyl-L-alanyl-D-glutamyl-meso-2,6-diaminopimeloyl-D-alanyl-D-alanine + UDP-N-acetyl-alpha-D-glucosamine <=> Undecaprenyl-diphospho-N-acetylmuramoyl-(N-acetylglucosamine)-L-alanyl-D-glutamyl-meso-2,6-diaminopimeloyl-D-alanyl-D-alanine + UDP (R05032, EC 2.4.1.227). Catalysed by UDP-N-acetylglucosamine--N-acetylmuramyl-(pentapeptide) pyrophosphoryl-undecaprenol N-acetylglucosamine transferase: murG.
* UDP-N-acetyl-3-(1-carboxyvinyl)-D-glucosamine => UDP-N-acetylmuramate. UDP-N-acetylmuramate + NADP+ <=> UDP-N-acetyl-3-(1-carboxyvinyl)-D-glucosamine + NADPH + H+ (R03192, EC 1.3.1.98). Catalysed by UDP-N-acetylmuramate dehydrogenase: DVA43_19130.
* D-Alanine <=> D-Alanyl-D-alanine. ATP + 2 D-Alanine <=> ADP + Orthophosphate + D-Alanyl-D-alanine (R01150, EC 6.3.2.4). Catalysed by D-alanine-D-alanine ligase: DVA43_12990, DVA43_14035.
* trans,trans-Farnesyl diphosphate => di-trans,poly-cis-Undecaprenyl diphosphate. trans,trans-Farnesyl diphosphate + 8 Isopentenyl diphosphate <=> di-trans,poly-cis-Undecaprenyl diphosphate + 8 Diphosphate (R06447, EC 2.5.1.31). Catalysed by undecaprenyl diphosphate synthase: DVA43_13625.
* di-trans,poly-cis-Undecaprenyl diphosphate => di-trans,poly-cis-Undecaprenyl phosphate. di-trans,poly-cis-Undecaprenyl diphosphate + H2O <=> di-trans,poly-cis-Undecaprenyl phosphate + Orthophosphate (R05627, EC 3.6.1.27). Catalysed by undecaprenyl-diphosphatase: DVA43_21965; undecaprenyl-diphosphatase: DVA43_10605.

Other genes on the map:
* DVA43_20655: monofunctional biosynthetic peptidoglycan transglycosylase [K03814; EC 2.4.99.28]
* DVA43_19775: carboxypeptidase/penicillin-binding protein 1A [K05366; EC 2.4.99.28, 3.4.16.4]
* DVA43_13745: bifunctional glycosyl transferase/transpeptidase [K05365; EC 2.4.99.28, 3.4.16.4]
* DVA43_00560: penicillin-binding protein 1C [K05367; EC 2.4.99.28]
* DVA43_14050: cell division protein FtsW [K03588; EC 2.4.99.28]
* DVA43_11640: rod shape-determining protein RodA [K05837; EC 2.4.99.28]
* DVA43_11635: penicillin-binding protein 2 [K05515; EC 3.4.16.4]
* DVA43_03985: peptidoglycan glycosyltransferase FtsI [K03587; EC 3.4.16.4]
* DVA43_14075: peptidoglycan glycosyltransferase FtsI [K03587; EC 3.4.16.4]
* DVA43_02950: serine-type D-Ala-D-Ala carboxypeptidase DacD [K07258; EC 3.4.16.4]
* DVA43_10615: serine-type D-Ala-D-Ala carboxypeptidase [K07258; EC 3.4.16.4]
* DVA43_11650: serine-type D-Ala-D-Ala carboxypeptidase [K07258; EC 3.4.16.4]
* DVA43_20790: serine-type D-Ala-D-Ala carboxypeptidase [K07259; EC 3.4.16.4, 3.4.21.-]
